GCA_000018045.1 (dienerlab/2026_strain_course): pentose phosphate pathway (non-oxidative branch) II
Organism: an organism or community that the file does not name
18 reactions and 10 genes.

reaction | equation | compartment | EC | gene rule | PMID
diphosphate:D-fructose-6-phosphate 1-phosphotransferase | PPi + D-fructose-6-phosphate => Phosphate + H+ + D-fructose-1,6-bisphosphate | cytosol | 2.7.1.90 | CP000822_1_2563 | -
D-fructose-1,6-bisphosphate D-glyceraldehyde-3-phosphate-lyase (glycerone-phosphate-forming) | D-fructose-1,6-bisphosphate <=> Glycerone-phosphate + Glyceraldehyde3-phosphate | cytosol | 4.1.2.13 | CP000822_1_3161 or CP000822_1_3565 or CP000822_1_3772 or CP000822_1_575 | -
Sedoheptulose 1,7-bisphosphate D-glyceraldehyde-3-phosphate-lyase | Sedoheptulose 1,7-bisphosphate <=> Glycerone-phosphate + D-Erythrose4-phosphate | cytosol | 4.1.2.13 | CP000822_1_3161 or CP000822_1_3565 or CP000822_1_3772 or CP000822_1_575 | -
D-Fructose 1-phosphate D-glyceraldehyde-3-phosphate-lyase | D-fructose-1-phosphate <=> Glycerone-phosphate + D-Glyceraldehyde | cytosol | 4.1.2.13 | CP000822_1_3161 or CP000822_1_3565 or CP000822_1_3772 or CP000822_1_575 | -
beta-D-fructose-1,6-bisphosphate D-glyceraldehyde-3-phosphate-lyase (glycerone-phosphate-forming) | 1,6-di-O-phosphonato-beta-D-fructofuranose <=> Glycerone-phosphate + Glyceraldehyde3-phosphate | cytosol | 4.1.2.13 | CP000822_1_3161 or CP000822_1_3565 or CP000822_1_3772 or CP000822_1_575 | -
D-Fructose 6-phosphate:D-glyceraldehyde-3-phosphate glycolaldehyde transferase | D-fructose-6-phosphate + Glyceraldehyde3-phosphate <=> D-Xylulose5-phosphate + D-Erythrose4-phosphate | cytosol | 2.2.1.1 | CP000822_1_272 or CP000822_1_3579 | -
D-Ribulose-5-phosphate 3-epimerase | D-Ribulose5-phosphate <=> D-Xylulose5-phosphate | cytosol | 5.1.3.1 | CP000822_1_3990 | -
Sedoheptulose-7-phosphate:D-glyceraldehyde-3-phosphate glycolaldehyde transferase | Glyceraldehyde3-phosphate + Sedoheptulose7-phosphate <=> ribose-5-phosphate + D-Xylulose5-phosphate | cytosol | 2.2.1.1 | CP000822_1_272 or CP000822_1_3579 | -
D-ribose-5-phosphate aldose-ketose-isomerase | ribose-5-phosphate <=> D-Ribulose5-phosphate | cytosol | 5.3.1.6 | CP000822_1_3149 or CP000822_1_3554 | -
D-ribose-5-phosphate aldose-ketose-isomerase | alpha-D-Ribose 5-phosphate <=> D-Ribulose5-phosphate | cytosol | 5.3.1.6 | CP000822_1_3149 or CP000822_1_3554 | -
sedoheptulose-7-phosphate:D-glyceraldehyde-3-phosphate glycolaldehydetransferase | ribose-5-phosphate + Aminofructose 6-phosphate <=> Sedoheptulose7-phosphate + Iminoerythrose 4-phosphate | cytosol | 2.2.1.1 | CP000822_1_272 or CP000822_1_3579 | -
D-Sedoheptulose-7-phosphate:thiamin diphosphate glycolaldehydetransferase | TPP + Sedoheptulose7-phosphate <=> ribose-5-phosphate + 2-(1,2-Dihydroxyethyl)-TPP | cytosol | 2.2.1.1 | CP000822_1_272 or CP000822_1_3579 | -
D-xylulose-5-phosphate:thiamin diphosphate glycolaldehydetransferase | TPP + D-Xylulose5-phosphate <=> Glyceraldehyde3-phosphate + 2-(1,2-Dihydroxyethyl)-TPP | cytosol | 2.2.1.1 | CP000822_1_272 or CP000822_1_3579 | -
Sedoheptulose-7-phosphate:D-glyceraldehyde-3-phosphate glycolaldehyde transferase | Glyceraldehyde3-phosphate + Sedoheptulose7-phosphate <=> D-Xylulose5-phosphate + alpha-D-Ribose 5-phosphate | cytosol | 2.2.1.1 | CP000822_1_272 or CP000822_1_3579 | -
beta-D-Fructose 6-phosphate:D-glyceraldehyde-3-phosphate glycolaldehyde transferase | Glyceraldehyde3-phosphate + 6-O-phosphonato-beta-D-fructofuranose <=> D-Xylulose5-phosphate + D-Erythrose4-phosphate | cytosol | 2.2.1.1 | CP000822_1_272 or CP000822_1_3579 | -
sedoheptulose-7-phosphate:D-glyceraldehyde-3-phosphate glycolaldehydetransferase | Aminofructose 6-phosphate + alpha-D-Ribose 5-phosphate <=> Sedoheptulose7-phosphate + Iminoerythrose 4-phosphate | cytosol | 2.2.1.1 | CP000822_1_272 or CP000822_1_3579 | -
D-Sedoheptulose-7-phosphate:thiamin diphosphate glycolaldehydetransferase | TPP + Sedoheptulose7-phosphate <=> 2-(1,2-Dihydroxyethyl)-TPP + alpha-D-Ribose 5-phosphate | cytosol | 2.2.1.1 | CP000822_1_272 or CP000822_1_3579 | -
diphosphate:beta-D-fructose-6-phosphate 1-phosphotransferase | PPi + 6-O-phosphonato-beta-D-fructofuranose => Phosphate + H+ + 1,6-di-O-phosphonato-beta-D-fructofuranose | cytosol | 2.7.1.90 | CP000822_1_2563 | -